Path2Models BMID000000140819: Isoquinoline alkaloid biosynthesis
Organism: Rhodopseudomonas palustris (strain TIE-1)
3 reactions and 3 genes.
The model assigns no subsystems; reactions are grouped by the KEGG pathway of their KEGG reaction, so a group may be only a fragment of its pathway. Arrows are two-way because the pipeline did not curate directions.

1. 4-(2-Aminoethyl)-1,2-benzenediol:oxygen oxidoreductase(deaminating)(flavin-containing) (MNXR222_i), EC 1.4.3.21, 1.4.3.4, 1.4.3.6, 1.4.9.2
   H2O + dopamine + dioxygen <-> 3,4-dihydroxyphenylacetaldehyde + NH4(+) + hydrogen peroxide  (intracellular)
   Genes: Rpal_0413

2. L-Tyrosine:oxygen oxidoreductase (deaminating) (MNXR14134_i), EC 1.4.3.2
   H(+) + H2O + dioxygen + L-tyrosine zwitterion <-> H(+) + NH4(+) + 3-(4-hydroxyphenyl)pyruvate + hydrogen peroxide  (intracellular)
   Genes: Rpal_4809 or Rpal_4927

3. L-tyrosine:2-oxoglutarate aminotransferase (MNXR32524_i), EC 2.6.1.1, 2.6.1.5, 2.6.1.57, 2.6.1.9
   2-oxoglutarate + L-tyrosine zwitterion <-> 3-(4-hydroxyphenyl)pyruvate + L-glutamate  (intracellular)
   Genes: Rpal_4809 or Rpal_4927

Genes: Rpal_0413, Rpal_4809, Rpal_4927